Model Exported from COBRA Toolbox (Ampholyt/ppa-yli-comparison): Nucleotide Salvage Pathway
Organism: Yarrowia lipolytica CLIB122
74 reactions and 22 genes.

- ATP + AMP => 2 ADP in the cytoplasm. adenylate kinase (EC 2.7.4.3), encoded by COBRAProtein54.
- ATP + AMP <=> 2 ADP in the mitochondrion. adenylate kinase mitochondrial (EC 2.7.4.3), encoded by COBRAProtein624.
- AMP + GTP => ADP + GDP in the cytoplasm. adentylate kinase GTP (EC 2.7.4.10, 2.7.4.4), encoded by COBRAProtein54.
- AMP + GTP <=> ADP + GDP in the mitochondrion. adentylate kinase GTP (EC 2.7.4.10, 2.7.4.4), encoded by COBRAProtein54.
- AMP + ITP <=> ADP + IDP in the mitochondrion. adentylate kinase ITP mitochondrial, encoded by COBRAProtein624.
- H2O + AMP => Adenine + alpha D Ribose 5 phosphate in the cytoplasm. AMP nucleosidase (EC 3.2.2.4), encoded by COBRAProtein389.
- Adenine + 5 Phospho alpha D ribose 1 diphosphate => AMP + Diphosphate in the cytoplasm. adenine phosphoribosyltransferase (EC 2.4.2.7, 2.4.2.8), encoded by COBRAProtein255.
- Phosphate + Adenosine <=> Adenine + alpha D Ribose 1 phosphate in the cytoplasm. purine nucleoside phosphorylase Adenosine (EC 2.4.2.1), encoded by COBRAProtein633.
- Phosphate + Deoxyadenosine <=> Adenine + 2 Deoxy D ribose 1 phosphate in the cytoplasm. purine nucleoside phosphorylase Deoxyadenosine (EC 2.4.2.1), encoded by COBRAProtein633.
- Phosphate + Deoxyguanosine <=> 2 Deoxy D ribose 1 phosphate + Guanine in the cytoplasm. purine nucleoside phosphorylase Deoxyguanosine (EC 2.4.2.1, 2.4.2.4), encoded by COBRAProtein633.
- Phosphate + Deoxyinosine <=> 2 Deoxy D ribose 1 phosphate + Hypoxanthine in the cytoplasm. purine nucleoside phosphorylase Deoxyinosine (EC 2.4.2.1, 2.4.2.4), encoded by COBRAProtein633.
- 5 Phospho alpha D ribose 1 diphosphate + Hypoxanthine => Diphosphate + IMP in the cytoplasm. hypoxanthine phosphoribosyltransferase Hypoxanthine (EC 2.4.2.8), encoded by COBRAProtein421.
- H2O + IMP => Phosphate + Inosine in the cytoplasm. 5 nucleotidase IMP (EC 3.1.3.5, 3.1.3.99), encoded by COBRAProtein212 and COBRAProtein13.
- ATP + Inosine => H + ADP + IMP in the cytoplasm. insosine kinase (EC 2.7.1.73), no gene assigned.
- Phosphate + Inosine <=> Hypoxanthine + alpha D Ribose 1 phosphate in the cytoplasm. purine nucleoside phosphorylase Inosine (EC 2.4.2.1, 2.4.2.15), encoded by COBRAProtein633.
- Phosphate + Guanosine <=> Guanine + alpha D Ribose 1 phosphate in the cytoplasm. purine nucleoside phosphorylase Guanosine (EC 2.4.2.1, 2.4.2.15), encoded by COBRAProtein523 and COBRAProtein100 and COBRAProtein633.
- 5 Phospho alpha D ribose 1 diphosphate + Guanine => Diphosphate + GMP in the cytoplasm. guanine phosphoribosyltransferase (EC 2.4.2.22, 2.4.2.7, 2.4.2.8), encoded by COBRAProtein421.
- H2O + GMP => Phosphate + Guanosine in the cytoplasm. 5 nucleotidase GMP (EC 3.1.3.5), encoded by COBRAProtein212 and COBRAProtein13.
- H2O + Guanosine => D_Ribose + Guanine in the cytoplasm. gnnuc (EC 3.2.2.1, 3.2.2.8), encoded by COBRAProtein523.
- ATP + Guanosine => H + ADP + GMP in the cytoplasm. guanosine kinase (EC 2.7.1.73), no gene assigned.
- Phosphate + Xanthosine <=> alpha D Ribose 1 phosphate + Xanthine in the cytoplasm. purine nucleoside phosphorylase Xanthosine (EC 2.4.2.-, 2.4.2.1), encoded by COBRAProtein633.
- Phosphate + Uridine <=> Uracil + alpha D Ribose 1 phosphate in the cytoplasm. pyrimidine nucleoside phosphorylase uracil (EC 2.4.2.2, 2.4.2.3), no gene assigned.
- 5 Phospho alpha D ribose 1 diphosphate + Xanthine => Diphosphate + Xanthosine 5 phosphate in the cytoplasm. xanthine phosphoribosyltransferase (EC 2.4.2.22, 2.4.2.8), encoded by COBRAProtein421.
- H2O + Xanthosine 5 phosphate => Phosphate + Xanthosine in the cytoplasm. 5 nucleotidase XMP (EC 3.1.3.5), encoded by COBRAProtein212 and COBRAProtein13.
- H2O + ATP => H + Phosphate + ADP in the cytoplasm. ATP maintenance requirement (EC 3.6.1.15, 3.6.1.3, 3.6.1.5), no gene assigned.
- H2O + CMP => alpha D Ribose 5 phosphate + Cytosine in the cytoplasm. CMP nucleosidase (EC 3.2.2.10), no gene assigned.
- ATP + CMP <=> ADP + CDP in the cytoplasm. cytidylate kinase CMP (EC 2.7.4.14, 2.7.4.25), no gene assigned.
- ATP + CDP => ADP + CTP in the cytoplasm. nucleoside diphosphate kinase ATPCDP (EC 2.7.4.6), encoded by COBRAProtein554.
- Reduced_thioredoxin + CTP => H2O + Oxidized_thioredoxin + dCTP in the cytoplasm. ribonucleoside triphosphate reductase CTP (EC 1.17.4.2), no gene assigned.
- H2O + H + dCTP => Ammonium + dUTP in the cytoplasm. dCTP deaminase (EC 3.5.4.13), encoded by COBRAProtein220.
- Reduced_thioredoxin + CDP => H2O + Oxidized_thioredoxin + dCDP in the cytoplasm. ribonucleoside diphosphate reductase CDP (EC 1.17.4.1), encoded by (COBRAProtein68 and COBRAProtein245) or COBRAProtein644.
- ATP + dCMP <=> ADP + dCDP in the cytoplasm. cytidylate kinase dCMP (EC 2.7.4.13, 2.7.4.14, 2.7.4.25), no gene assigned.
- ATP + dCDP => ADP + dCTP in the cytoplasm. nucleoside diphosphate kinase ATPdCDP (EC 2.7.4.6), encoded by COBRAProtein554.
- ATP + dAMP <=> ADP + dADP in the cytoplasm. deoxyadenylate kinase (EC 2.7.4.11, 2.7.4.13, 2.7.4.3), no gene assigned.
- ATP + dADP => ADP + dATP in the cytoplasm. nucleoside diphosphate kinase ATPdADP (EC 2.7.4.6), encoded by COBRAProtein554.
- ATP + dTMP <=> ADP + dTDP in the cytoplasm. dTMP kinase (EC 2.7.4.12, 2.7.4.13, 2.7.4.9), encoded by COBRAProtein195.
- ATP + dTDP => ADP + dTTP in the cytoplasm. nucleoside diphosphate kinase ATPdTDP (EC 2.7.4.6), encoded by COBRAProtein554.
- ADP + Reduced_thioredoxin => H2O + Oxidized_thioredoxin + dADP in the cytoplasm. ribonucleoside diphosphate reductase ADP (EC 1.17.4.1), encoded by (COBRAProtein68 and COBRAProtein245) or COBRAProtein644.
- ATP + UMP <=> ADP + UDP in the cytoplasm. UMP kinase (EC 2.7.4.14, 2.7.4.22, 2.7.4.4), encoded by COBRAProtein556.
- H2O + GDP => H + Phosphate + GMP in the cytoplasm. nucleoside diphosphatase GDP (EC 3.6.1.42, 3.6.1.5, 3.6.1.6), encoded by COBRAProtein205.
- H2O + GDP => Phosphate + H + GMP in the Golgi. nucleoside diphosphatase GDP Golgi (EC 3.6.1.42, 3.6.1.5, 3.6.1.6), encoded by COBRAProtein205.
- ATP + GDP => ADP + GTP in the cytoplasm. nucleoside diphosphate kinase ATPGDP (EC 2.7.4.6), encoded by COBRAProtein554.
- ATP + UDP => ADP + UTP in the cytoplasm. nucleoside diphosphate kinase ATPUDP (EC 2.7.4.6), encoded by COBRAProtein554.
- Reduced_thioredoxin + UTP => H2O + Oxidized_thioredoxin + dUTP in the cytoplasm. ribonucleoside triphosphate reductase UTP (EC 1.17.4.2), no gene assigned.
- H2O + dUMP => Phosphate + Deoxyuridine in the cytoplasm. 5 nucleotidase dUMP (EC 3.1.3.5, 3.1.3.89), encoded by COBRAProtein212 and COBRAProtein13.
- H2O + UMP => Phosphate + Uridine in the cytoplasm. 5 nucleotidase UMP (EC 3.1.3.5), encoded by COBRAProtein212 and COBRAProtein13.
- H2O + dCMP => Phosphate + Deoxycytidine in the cytoplasm. 5 nucleotidase dCMP (EC 3.1.3.5, 3.1.3.89), encoded by COBRAProtein212 and COBRAProtein13.
- H2O + H + Deoxycytidine => Ammonium + Deoxyuridine in the cytoplasm. deoxycytidine deaminase (EC 3.5.4.5), encoded by COBRAProtein301.
- H2O + CMP => Phosphate + Cytidine in the cytoplasm. 5 nucleotidase CMP (EC 3.1.3.5, 3.1.3.91), encoded by COBRAProtein212 and COBRAProtein13.
- GTP + Cytidine => H + GDP + CMP in the cytoplasm. cytidine kinase GTP (EC 2.7.1.213, 2.7.1.48), encoded by COBRAProtein484.
- H2O + dTMP => Phosphate + Thymidine in the cytoplasm. 5 nucleotidase dTMP (EC 3.1.3.35, 3.1.3.5, 3.1.3.89), encoded by COBRAProtein212 and COBRAProtein13.
- H2O + dAMP => Phosphate + Deoxyadenosine in the cytoplasm. 5 nucleotidase dAMP (EC 3.1.3.5, 3.1.3.89), encoded by COBRAProtein212 and COBRAProtein13.
- H2O + AMP => Phosphate + Adenosine in the cytoplasm. 5 nucleotidase AMP (EC 3.1.3.5), encoded by COBRAProtein212 and COBRAProtein13.
- ATP + Adenosine => H + ADP + AMP in the cytoplasm. adenosine kinase (EC 2.7.1.20, 2.7.1.74), encoded by COBRAProtein606.
- H2O + Adenosine => Adenine + D_Ribose in the cytoplasm. adenosine hydrolase (EC 3.2.2.1, 3.2.2.7, 3.2.2.8), encoded by COBRAProtein523.
- H2O + GTP => H + Phosphate + GDP in the cytoplasm. nucleoside triphosphatase GTP (EC 3.6.1.15, 3.6.1.5, 3.6.5.1), encoded by COBRAProtein211.
- ADP + Reduced_thioredoxin => H2O + dADP + Oxidized_thioredoxin in the nucleus. ribonucleoside diphosphate reductase nuclear (EC 1.17.4.1), encoded by (COBRAProtein68 and COBRAProtein245) or COBRAProtein644.
- GDP + Reduced_thioredoxin => H2O + Oxidized_thioredoxin + dGDP in the cytoplasm. ribonucleoside diphosphate reductase GDP (EC 1.17.4.1), encoded by (COBRAProtein68 and COBRAProtein245) or COBRAProtein644.
- H2O + dGDP => H + Phosphate + dGMP in the cytoplasm. nucleoside diphosphatase dGDP (EC 3.1.3.5, 3.6.1.6), encoded by COBRAProtein205.
- H2O + dGMP => Phosphate + Deoxyguanosine in the cytoplasm. 5 nucleotidase dGMP (EC 3.1.3.5, 3.1.3.89), encoded by COBRAProtein212 and COBRAProtein13.
- ATP + dGDP => ADP + dGTP in the cytoplasm. nucleoside diphosphate kinase ATPdGDP (EC 2.7.4.6), encoded by COBRAProtein554.
- H2O + dGTP => H + Phosphate + dGDP in the cytoplasm. nucleoside triphosphatase dGTP (EC 3.6.1, 3.6.1.15), encoded by COBRAProtein211.
- GDP + Reduced_thioredoxin => H2O + dGDP + Oxidized_thioredoxin in the nucleus. ribonucleoside diphosphate reductase GDP nuclear (EC 1.17.4.1), encoded by (COBRAProtein68 and COBRAProtein245) or COBRAProtein644.
- CDP + Reduced_thioredoxin => H2O + dCDP + Oxidized_thioredoxin in the nucleus. ribonucleoside diphosphate reductase CDP nuclear (EC 1.17.4.1), encoded by (COBRAProtein68 and COBRAProtein245) or COBRAProtein644.
- UDP + Reduced_thioredoxin => H2O + Oxidized_thioredoxin + dUDP in the cytoplasm. ribonucleoside diphosphate reductase UDP (EC 1.17.4.1), encoded by (COBRAProtein68 and COBRAProtein245) or COBRAProtein644.
- ATP + dUDP => ADP + dUTP in the cytoplasm. nucleoside diphosphate kinase ATPdUDP (EC 2.7.4.6), encoded by COBRAProtein554.
- ATP + dUMP <=> ADP + dUDP in the cytoplasm. uridylate kinase dUMP (EC 2.7.4.13, 2.7.4.4, 2.7.4.9), encoded by COBRAProtein556.
- Reduced_thioredoxin + UDP => H2O + Oxidized_thioredoxin + dUDP in the nucleus. ribonucleoside diphosphate reductase UDP nuclear (EC 1.17.4.1), encoded by (COBRAProtein68 and COBRAProtein245) or COBRAProtein644.
- ATP + dUMP <=> ADP + dUDP in the nucleus. uridylate kinase dUMP nuclear (EC 2.7.4.13, 2.7.4.4, 2.7.4.9), encoded by COBRAProtein556.
- ATP + Reduced_thioredoxin => H2O + Oxidized_thioredoxin + dATP in the cytoplasm. ribonucleoside triphosphate reductase ATP (EC 1.17.4.2), no gene assigned.
- GTP + Reduced_thioredoxin => H2O + Oxidized_thioredoxin + dGTP in the cytoplasm. ribonucleoside triphosphate reductase GTP (EC 1.17.4.2), no gene assigned.
- ATP + UMP <=> ADP + UDP in the nucleus. UMP kinase nuclear (EC 2.7.4.14, 2.7.4.22, 2.7.4.4), encoded by COBRAProtein556.
- AMP + ITP => ADP + IDP in the cytoplasm. adentylate kinase ITP, encoded by COBRAProtein54.
- ATP + IDP => ADP + ITP in the cytoplasm. nucleoside diphosphate kinase ATPIDP (EC 2.7.4.6), encoded by COBRAProtein554.

Genes: COBRAProtein54, COBRAProtein624, COBRAProtein606, COBRAProtein523, COBRAProtein255, COBRAProtein389, COBRAProtein484, COBRAProtein220, COBRAProtein301, COBRAProtein195, COBRAProtein68, COBRAProtein245, COBRAProtein644, COBRAProtein556, COBRAProtein421, COBRAProtein205, COBRAProtein554, COBRAProtein212, COBRAProtein13, COBRAProtein211, COBRAProtein633, COBRAProtein100